Cardiolipin Biosynthesis CL(14:0/20:0/22:0/24:0) (SMP0631198)

Organism: Rattus norvegicus
Category: Metabolite Pathway / Metabolic
Propagated by homology from SMP0201608

Description
Cardiolipin (CL) is an important component of the inner mitochondrial membrane where it constitutes about 20% of the total lipid composition. It is essential for the optimal function of numerous enzymes that are involved in mitochondrial energy metabolism (Wikipedia). Cardiolipin biosynthesis occurs mainly in the mitochondria, but there also exists an alternative synthesis route for CDP-diacylglycerol that takes place in the endoplasmic reticulum. This second route may supplement this pathway. All membrane-localized enzymes are coloured dark green in the image. First, dihydroxyacetone phosphate (or glycerone phosphate) from glycolysis is used by the cytosolic enzyme glycerol-3-phosphate dehydrogenase [NAD(+)] to synthesize sn-glycerol 3-phosphate. Second, the mitochondrial outer membrane enzyme glycerol-3-phosphate acyltransferase esterifies an acyl-group to the sn-1 position of sn-glycerol 3-phosphate to form 1-acyl-sn-glycerol 3-phosphate (lysophosphatidic acid or LPA). Third, the enzyme 1-acyl-sn-glycerol-3-phosphate acyltransferase converts LPA into phosphatidic acid (PA or 1,2-diacyl-sn-glycerol 3-phosphate) by esterifying an acyl-group to the sn-2 position of the glycerol backbone. PA is then transferred to the inner mitochondrial membrane to continue cardiolipin synthesis. Fourth, magnesium-dependent phosphatidate cytidylyltransferase catalyzes the conversion of PA into CDP-diacylglycerol. Fifth, CDP-diacylglycerol--glycerol-3-phosphate 3-phosphatidyltransferase synthesizes phosphatidylglycerophosphate (PGP). Sixth, phosphatidylglycerophosphatase and protein-tyrosine phosphatase dephosphorylates PGP to form phosphatidylglycerol (PG). Last, cardiolipin synthase catalyzes the synthesis of cardiolipin by transferring a phosphatidyl group from a second CDP-diacylglycerol to PG. It requires a divalent metal cation cofactor.

References
PMID 15057822, PMID 22673903, PMID 15489334, PMID 15632090